A KEGG organism pathway
Organism: Bacillus subtilis BSn5 (Prokaryotes > Bacteria > Bacilli > Bacillus)
Projected from a reference pathway through KEGG orthologs, so not all of it need apply to this organism.
Only part of this genome's gene assignments is listed here.

[Reaction sequence 1 (genes listed for only part of it)]
Step 1: Pyruvate => (R)-2-Methylmalate. Reaction R07399.
Step 2: (R)-2-Methylmalate <=> 2-Methylmaleate. (R)-2-Methylmalate <=> 2-Methylmaleate + H2O (R03896, EC 4.2.1.35). Catalysed by 3-isopropylmalate/(R)-2-methylmalate dehydratase large subunit: BSn5_04950; 3-isopropylmalate/(R)-2-methylmalate dehydratase small subunit: leuD (BSn5_04945).
Step 3: 2-Methylmaleate <=> D-erythro-3-Methylmalate. 2-Methylmaleate + H2O <=> D-erythro-3-Methylmalate (R03898, EC 4.2.1.35). Catalysed by 3-isopropylmalate/(R)-2-methylmalate dehydratase large subunit: BSn5_04950; 3-isopropylmalate/(R)-2-methylmalate dehydratase small subunit: leuD.
Step 4: D-erythro-3-Methylmalate <=> 2-Oxobutanoate. 2-Oxobutanoate + CO2 + NADH + H+ <=> D-erythro-3-Methylmalate + NAD+ (R00994, EC 1.1.1.85). Catalysed by 3-isopropylmalate dehydrogenase: BSn5_04955.

[Further reactions]
* Pyruvate => (S)-2-Acetolactate. (S)-2-Acetolactate + CO2 <=> 2 Pyruvate (R00226, EC 2.2.1.6). Catalysed by acetolactate synthase I/II/III large subunit: BSn5_04975, BSn5_08925; acetolactate synthase I/III small subunit: ilvH (BSn5_04970).
* (S)-2-Acetolactate => (R)-Acetoin. (S)-2-Acetolactate <=> (R)-Acetoin + CO2 (R02948, EC 4.1.1.5). Catalysed by acetolactate decarboxylase: BSn5_08920.
* Itaconate <=> Itaconyl-CoA. ATP + Itaconate + CoA <=> ADP + Orthophosphate + Itaconyl-CoA (R02404, EC 6.2.1.5). Catalysed by succinyl-CoA synthetase alpha subunit: BSn5_20160; succinyl-CoA synthetase beta subunit: sucC (BSn5_20155).

The pathway described above: C5-Branched dibasic acid metabolism - Bacillus subtilis BSn5
KEGG pathway bsn00660
Class: Metabolism > Carbohydrate metabolism
